Reactions with no subsystem in Staphylococcus aureus M0648
Subsystem of AGORA2 Staphylococcus aureus M0648, a genome-scale metabolic model of Staphylococcus aureus M0648, version 2.01. It holds 15 reactions and 20 genes.

1. ATP synthase (four protons for one ATP), EC 3.6.3.14
   ADP [cytosol] + 4 H+ [extracellular space] + phosphate [cytosol] -> ATP [cytosol] + H2O [cytosol] + 3 H+ [cytosol]
   Genes: B457_RS04320 and B457_RS04335 and B457_RS04340 and B457_RS04330 and unknown gene and B457_RS04325 and unknown genes
   MetaNetX MNXR81785

2. cytochrome oxidase bd (ubiquinol-8: 2 protons), EC 1.10.3.14
   2 H+ [cytosol] + 0.5 O2 [cytosol] + Ubiquinol-8 [cytosol] -> H2O [cytosol] + 2 H+ [extracellular space] + Ubiquinone-8 [cytosol]
   Genes: 1213721.3.1675.peg or 1213721.3.1676.peg
   MetaNetX MNXR55178

3. hydrogenase (ubiquinone-8: 2 protons), EC 1.12.99.6
   Hydrogen [cytosol] + 2 H+ [cytosol] + Ubiquinone-8 [cytosol] -> 2 H+ [extracellular space] + Ubiquinol-8 [cytosol]
   Genes: unknown genes and B457_RS12660 and unknown genes
   MetaNetX MNXR69266

4. NADH dehydrogenase (ubiquinone-8 ), EC 1.6.5.3
   H+ + NADH + Ubiquinone-8 -> NAD+ + Ubiquinol-8  (cytosol)
   Genes: (B457_RS11940 or B457_RS11955) or B457_RS09565
   MetaNetX MNXR83430

5. Nitrate reductase (Ubiquinol-8), EC 1.7.99.4
   2 H+ [cytosol] + Nitrate [cytosol] + Ubiquinol-8 [cytosol] -> H2O [cytosol] + 2 H+ [extracellular space] + Nitrite [cytosol] + Ubiquinone-8 [cytosol]
   Genes: 1213721.3.328_3.peg or 1213721.3.329_4.peg or 1213721.3.330_2.peg or 1213721.3.331_1.peg
   MetaNetX MNXR55771

6. nitrite Reductase (NADH), EC 1.7.1.15
   5 H+ + 3 NADH + Nitrite -> 2 H2O + 3 NAD+ + Ammonium  (cytosol)
   Genes: 1213721.3.334_49.peg
   MetaNetX MNXR83471

7. Nitrite reductase (NADP), EC 1.7.1.4
   5 H+ + 3 NADPH + Nitrite -> 2 H2O + 3 NADP+ + Ammonium  (cytosol)
   Genes: 1213721.3.334_49.peg
   MetaNetX MNXR83472

8. Cytochrome oxidase, proton pump (Menaquinol), EC 1.10.3.12
   4 H+ [cytosol] + Menaquinol 8 [cytosol] + 0.5 O2 [cytosol] -> H2O [cytosol] + 4 H+ [extracellular space] + Menaquinone 8 [cytosol]
   Genes: 1213721.3.1647_10.peg or 1213721.3.1648_9.peg or 1213721.3.1649_11.peg or 1213721.3.1650_12.peg

9. NADH dehydrogenase (menaquinone-8 & 0 protons), EC 1.6.5.3
   H+ + Menaquinone 8 + NADH -> Menaquinol 8 + NAD+  (cytosol)
   Genes: (B457_RS11955 or B457_RS11940) or B457_RS09565
   MetaNetX MNXR83428

10. cytochrome oxidase bd (menaquinol-8: 2 protons), EC 1.10.3.12
   2 H+ [cytosol] + Menaquinol 8 [cytosol] + 0.5 O2 [cytosol] -> H2O [cytosol] + 2 H+ [extracellular space] + Menaquinone 8 [cytosol]
   Genes: 1213721.3.1675.peg or 1213721.3.1676.peg
   MetaNetX MNXR68616

11. bio1
   0.0079397 10-Formyltetrahydrofolate + 0.0079397 2-Demethylmenaquinone 8 + 0.0079397 5-Methyltetrahydrofolate + 0.0079397 acyl carrier protein + 0.0018061 Peptidoglycan polymer (n subunits) + 0.0079397 Adenosylcobalamin + 0.0018061 Anteisoheptadecanoyllipoteichoic acid (n=24), linked, unsubstituted + 0.0018061 Anteisoheptadecanoyllipoteichoic acid (n=24), linked, N-acetyl-D-glucosamine + 0.0018061 Anteisoheptadecanoyllipoteichoic acid (n=24), linked, D-alanine substituted + 0.0018061 Anteisoheptadecanoyllipoteichoic acid (n=24), linked, glucose substituted + 0.26756 L-alanine + 0.0079397 S-Adenosyl-L-methionine + 0.1934 L-arginine + 0.14833 L-asparagine + 0.14833 L-aspartate + 41.2914 ATP + 0.0079397 calcium(2+) + 0.0079397 Chloride + 0.0085871 cardiolipin (tetraoctadecanoyl, n-C18:0) + 0.0085871 cardiolipin (14-methyl-hexadecanoyl, anteiso-C17) + 0.0085871 cardiolipin (15-methyl-hexadecanoyl, iso-C17) + 0.0079397 CoA + 0.0079397 Co2+ + 0.026124 CTP + 0.0079397 Cu2+ + 0.056954 L-cysteine + 0.017955 dATP + 0.0089235 dCTP + 0.0089235 dGTP + DNA replication + 0.017955 dTTP + 0.0079397 FAD + 0.0079397 Fe2+ + 0.0079397 Fe3+ + 0.261 L-glutamine + 0.261 L-glutamate + 0.40933 Glycine + 0.0018061 glycerol teichoic acid (n=45), linked, unsubstituted + 0.0018061 glycerol teichoic acid (n=45), linked, D-ala substituted + 0.0018061 glycerol teichoic acid (n=45), linked, glucose substituted + 0.0079397 Reduced glutathione + 0.042403 GTP + 41.257 H+ + 0.081948 L-histidine + 0.0018061 Isoheptadecanoyllipoteichoic acid (n=24), linked, unsubstituted + 0.0018061 Isoheptadecanoyllipoteichoic acid (n=24), linked, N-acetyl-D-glucosamine + 0.0018061 Isoheptadecanoyllipoteichoic acid (n=24), linked, D-alanine substituted + 0.0018061 Isoheptadecanoyllipoteichoic acid (n=24), linked, glucose substituted + 0.27043 L-isoleucine + 0.0079397 potassium + 0.34746 L-leucine + 0.3237 L-lysine + 0.1135 L-methionine + 0.0079397 magnesium + 0.0079397 Mn2+ + 0.0079397 Menaquinone 8 + 0.0079397 NAD+ + 0.0079397 NADP+ + 0.0085871 phosphatidylethanolamine (dioctadecanoyl, n-C18:0) + 0.0085871 Phosphatidylethanolamine (14-methyl-hexadecanoyl, anteiso-C17) + 0.0085871 Phosphatidylethanolamine (15-methyl-hexadecanoyl, iso-C17) + 0.0085871 Phosphatidylglycerol (dioctadecanoyl, n-C18:0) + 0.0085871 Phosphatidylglycerol (14-methyl-hexadecanoyl, anteiso-C17) + 0.0085871 Phosphatidylglycerol (15-methyl-hexadecanoyl, iso-C17) + 0.17619 L-phenylalanine + 0.0079397 Protoheme + 0.16103 L-proline + Protein biosynthesis + 0.0079397 Putrescine + 0.0079397 Pyridoxal 5-phosphate + 0.0079397 Ubiquinone-8 + 0.0079397 Riboflavin + RNA transcription + 0.21675 L-serine + 0.0079397 Siroheme + 0.0079397 sulfate + 0.0079397 Spermidine + 0.0018061 Stearoyllipoteichoic acid (n=24), linked, unsubstituted + 0.0018061 Stearoyllipoteichoic acid (n=24), linked, N-acetyl-D-glucosamine + 0.0018061 Stearoyllipoteichoic acid (n=24), linked, D-alanine substituted + 0.0018061 Stearoyllipoteichoic acid (n=24), linked, glucose substituted + 0.0018061 minor teichoic acid (acetylgalactosamine glucose phosphate, n=30) + 0.001806 teichuronic acid (GlcA + GalNac, 45 repeating unit) + 0.0079397 5,6,7,8-Tetrahydrofolate + 0.0079397 Thiamine diphosphate + 0.18684 L-threonine + 0.054496 L-tryptophan + 0.11104 L-tyrosine + 0.0018061 Undecaprenyl diphosphate + 0.001806 UDP-D-glucuronate + 0.028225 UTP + 0.30772 L-valine + 0.0079397 Zinc -> 0.0072242 Peptidoglycan polymer (n-1 subunits) + 41.257 ADP + 0.0079397 apoprotein + Produced biomass + 0.0079397 Cobinamide + 0.0079397 5,6-Dimethylbenzimidazole + 45.354 H2O + 41.2491 phosphate + 0.1849 Diphosphate  (cytosol)

12. Nitrate reductase (Menaquinol-8), EC 1.7.99.4
   2 H+ [cytosol] + Menaquinol 8 [cytosol] + Nitrate [cytosol] -> H2O [cytosol] + 2 H+ [extracellular space] + Menaquinone 8 [cytosol] + Nitrite [cytosol]
   Genes: 1213721.3.328_3.peg or 1213721.3.329_4.peg or 1213721.3.330_2.peg or 1213721.3.331_1.peg
   MetaNetX MNXR69545

13. Trimethylamine N-oxide reductase (menaquinol 8), EC 1.6.6.9
   H+ + Menaquinol 8 + Trimethylamine N-oxide -> H2O + Menaquinone 8 + trimethylamine  (cytosol)
   MetaNetX MNXR26708

14. NADH dehydrogenase (demethylmenaquinone-8 & 0 protons), EC 1.6.5.3
   2-Demethylmenaquinone 8 + H+ + NADH -> 2-Demethylmenaquinol 8 + NAD+  (cytosol)
   Genes: (B457_RS11955 or B457_RS11940) or B457_RS09565
   MetaNetX MNXR26765

15. Trimethylamine N-oxide reductase (demethylmenaquinol 8), EC 1.6.6.9
   2-Demethylmenaquinol 8 + H+ + Trimethylamine N-oxide -> 2-Demethylmenaquinone 8 + H2O + trimethylamine  (cytosol)
   MetaNetX MNXR26771